# Cardiolipin Biosynthesis CL(18:2(9Z,12Z)/20:3(11Z,14Z,17Z)/18:1(9Z)/20:5(5Z,8Z,11Z,14Z,17Z)) (SMP0248089)

Organism: Homo sapiens
Category: Metabolic

## Description
Cardiolipin (CL) is an important component of the inner mitochondrial membrane where it constitutes about 20% of the total lipid composition. It is essential for the optimal function of numerous enzymes that are involved in mitochondrial energy metabolism (Wikipedia). Cardiolipin biosynthesis occurs mainly in the mitochondria, but there also exists an alternative synthesis route for CDP-diacylglycerol that takes place in the endoplasmic reticulum. This second route may supplement this pathway. All membrane-localized enzymes are coloured dark green in the image. First, dihydroxyacetone phosphate (or glycerone phosphate) from glycolysis is used by the cytosolic enzyme glycerol-3-phosphate dehydrogenase [NAD(+)] to synthesize sn-glycerol 3-phosphate. Second, the mitochondrial outer membrane enzyme glycerol-3-phosphate acyltransferase esterifies an acyl-group to the sn-1 position of sn-glycerol 3-phosphate to form 1-acyl-sn-glycerol 3-phosphate (lysophosphatidic acid or LPA). Third, the enzyme 1-acyl-sn-glycerol-3-phosphate acyltransferase converts LPA into phosphatidic acid (PA or 1,2-diacyl-sn-glycerol 3-phosphate) by esterifying an acyl-group to the sn-2 position of the glycerol backbone. PA is then transferred to the inner mitochondrial membrane to continue cardiolipin synthesis. Fourth, magnesium-dependent phosphatidate cytidylyltransferase catalyzes the conversion of PA into CDP-diacylglycerol. Fifth, CDP-diacylglycerol--glycerol-3-phosphate 3-phosphatidyltransferase synthesizes phosphatidylglycerophosphate (PGP). Sixth, phosphatidylglycerophosphatase and protein-tyrosine phosphatase dephosphorylates PGP to form phosphatidylglycerol (PG). Last, cardiolipin synthase catalyzes the synthesis of cardiolipin by transferring a phosphatidyl group from a second CDP-diacylglycerol to PG. It requires a divalent metal cation cofactor.

## Reactions among these elements
1. Dihydroxyacetone phosphate + NADH => Glycerol 3-phosphate + NAD; enzyme: Glycerol-3-phosphate dehydrogenase [NAD(+)], cytoplasmic (GPD1)
2. Linoleoyl-CoA + Glycerol 3-phosphate => Coenzyme A + LysoPA(18:2(9Z,12Z)/0:0); enzyme: Glycerol-3-phosphate acyltransferase (GPAM), glycerol-3-phosphate acyltransferase

## Proteins
Glycerol-3-phosphate dehydrogenase [NAD(+)], cytoplasmic (GPD1, P21695); 1-Acyl-sn-glycerol-3-phosphate acyltransferase epsilon (AGPAT5, Q9NUQ2); Phosphatidate cytidylyltransferase 2 (CDS2, O95674); CDP-diacylglycerol--glycerol-3-phosphate 3-phosphatidyltransferase, mitochondrial (PGS1, Q32NB8); Phosphatidylglycerophosphatase and protein-tyrosine phosphatase 1 (PTPMT1, Q8WUK0); Cardiolipin synthase (CRLS1, Q9UJA2); Glycerol-3-phosphate acyltransferase

## Genes in the diagram
GPAM

## Metabolites
CDP-DG(18:1(9Z)/20:5(5Z,8Z,11Z,14Z,17Z)); Coenzyme A; Cytidine monophosphate; Cytidine triphosphate; Dihydroxyacetone phosphate; Eicosatrienoyl-CoA; Glycerol 3-phosphate; Hydrogen Ion; Linoleoyl-CoA; LysoPA(18:2(9Z,12Z)/0:0); NAD; NADH; PG(16:0/16:0); Phosphate; Pyrophosphate; Water

## References
PMID 16678169, PMID 21173190, PMID 22409430, PMID 16460752, PMID 24549054, PMID 7772607, PMID 14702039, PMID 17974005